Nitrogen metabolism in Desulfosporosinus orientis DSM 765
Subsystem of KBase model GCF_000235605.1, a genome-scale metabolic model of Desulfosporosinus orientis DSM 765. It holds 4 reactions and 9 genes.
The model file names no subsystems; reactions are grouped by the subsystem or pathway that their identifiers have in BiGG, VMH, KEGG or MetaCyc, so a group may be only a fragment of its pathway.

- 3 NADH + 5 H+ + Nitrite => 2 H2O + 3 NAD + NH3 in the cytosol. ammonium-hydroxide:NADP+ oxidoreductase (EC 1.6.6.-, 1.7.1.15, 1.7.1.4), encoded by DESOR_RS00505 or (DESOR_RS00510 and DESOR_RS16915 and DESOR_RS24475).
- H+ + H2CO3 <=> H2O + CO2 in the cytosol. carbonate hydro-lyase (carbon-dioxide-forming) (EC 4.2.1.1), encoded by DESOR_RS25360 and DESOR_RS10035.
- 16 H2O + 16 ATP + N2 + 8 Reducedferredoxin <=> 16 ADP + 16 Phosphate + 2 NH3 + 6 H+ + 8 Oxidizedferredoxin + H2 in the cytosol. reduced ferredoxin:dinitrogen oxidoreductase (ATP-hydrolysing) (EC 1.18.6.1), encoded by DESOR_RS24175 or DESOR_RS24170 or DESOR_RS24180.
- 3 NADPH + 5 H+ + Nitrite => 2 H2O + 3 NADP + NH3 in the cytosol. Nitrite reductase (NAD(P)H) (EC 1.7.1.4), encoded by DESOR_RS00505 or (DESOR_RS00510 and DESOR_RS16915 and DESOR_RS24475).